# Ascorbate and aldarate metabolism - Myroides sp. ZB35
KEGG pathway myz00053
Organism: Myroides sp. ZB35 (Prokaryotes > Bacteria > Bacteroidota > Myroides)
Projected from a reference pathway through KEGG orthologs, so not all of it need apply to this organism.
Class: Metabolism > Carbohydrate metabolism

Reactions:
UDP-glucose => UDP-glucuronate. UDP-glucose + H2O + 2 NAD+ <=> UDP-glucuronate + 2 NADH + 2 H+ (R00286, EC 1.1.1.22). Catalysed by UDPglucose 6-dehydrogenase: BK054_16095.
L-Gulonate <=> L-Gulono-1,4-lactone. L-Gulono-1,4-lactone + H2O <=> L-Gulonate (R02933, EC 3.1.1.17). Catalysed by gluconolactonase: BK054_00500.
D-Glucuronolactone <=> D-Glucarate. D-Glucuronolactone + NAD+ + 2 H2O <=> D-Glucarate + NADH + H+ (R02957, EC 1.2.1.3). Catalysed by aldehyde dehydrogenase (NAD+): BK054_12625.
2,5-Dioxopentanoate <=> 2-Oxoglutarate. 2,5-Dioxopentanoate + NADP+ + H2O <=> 2-Oxoglutarate + NADPH + H+ (R00264, EC 1.2.1.3). Catalysed by aldehyde dehydrogenase (NAD+): BK054_12625.

Compounds on the reference map, across all species:
Pyruvate; 2-Oxoglutarate; UDP-glucose; Ascorbate; GDP-mannose; myo-Inositol; UDP-glucuronate; D-Glucuronate; D-Arabinose; D-Xylulose 5-phosphate; L-Arabinose; D-Galacturonate; 2,5-Dioxopentanoate; L-Arabinonate; D-Tagaturonate; UDP-D-galacturonate; 3-Dehydro-L-gulonate; D-Arabinono-1,4-lactone; 5-Dehydro-4-deoxy-D-glucarate; 2-Dehydro-3-deoxy-L-arabinonate; L-Gulonate; D-Glucarate; D-Arabinonate; D-Galactarate; L-Gulono-1,4-lactone; Monodehydroascorbate; L-Ribulose 5-phosphate; L-Arabinono-1,4-lactone; L-Galactono-1,4-lactone; 2-Hydroxy-3-oxopropanoate; Threonate; L-Galactose; GDP-L-galactose; D-Glucuronolactone; beta-D-Glucuronoside; 3-Dehydro-L-threonate; L-xylo-Hexulonolactone; L-Xylulose 5-phosphate; 2-Dehydro-3-deoxy-D-xylonate; 2-Dehydro-3-deoxy-D-glucarate; 1-Phospho-alpha-D-galacturonate; (4R,5S)-4,5,6-Trihydroxy-2,3-dioxohexanoate; D-Glucuronate 1-phosphate; L-Xylonate; L-Lyxonate; Dehydroascorbate; Dehydro-D-arabinono-1,4-lactone; 3-Dehydro-L-gulonate 6-phosphate; L-Gulose; L-Gulose 1-phosphate; GDP-L-gulose; beta-L-Galactose 1-phosphate; L-Galactonate; L-Ascorbate 6-phosphate; D-Galactaro-1,5-lactone; D-Galactaro-1,4-lactone; L-Galactono-1,5-lactone

Related pathways:
Citrate cycle (TCA cycle); Pentose and glucuronate interconversions; Fructose and mannose metabolism; Amino sugar and nucleotide sugar metabolism; Glyoxylate and dicarboxylate metabolism
